Pathway: Biosynthesis of cofactors - Dyella thiooxydans
KEGG pathway dtx01240
Organism: Dyella thiooxydans (Prokaryotes > Bacteria > other Gammaproteobacteria > Dyella)
Projected from a reference pathway through KEGG orthologs, so not all of it need apply to this organism.
Class: Pathway map

[Heme biosynthesis, plants and bacteria, glutamate => heme (module M00121, complete in this genome)]
1) L-Glutamate => L-Glutamyl-tRNA(Glu). tRNA(Glu) + L-Glutamate + ATP <=> L-Glutamyl-tRNA(Glu) + Diphosphate + AMP (R05578, EC 6.1.1.17). Catalysed by glutamyl-tRNA synthetase: ATSB10_03470.
2) L-Glutamyl-tRNA(Glu) => (S)-4-Amino-5-oxopentanoate. L-Glutamyl-tRNA(Glu) + NADPH + H+ <=> (S)-4-Amino-5-oxopentanoate + tRNA(Glu) + NADP+ (R04109, EC 1.2.1.70). Catalysed by glutamyl-tRNA reductase: ATSB10_19590.
3) (S)-4-Amino-5-oxopentanoate => 5-Aminolevulinate. 5-Aminolevulinate <=> (S)-4-Amino-5-oxopentanoate (R02272, EC 5.4.3.8). Catalysed by glutamate-1-semialdehyde 2,1-aminomutase: ATSB10_34260.
4) 5-Aminolevulinate => Porphobilinogen. 2 5-Aminolevulinate <=> Porphobilinogen + 2 H2O (R00036, EC 4.2.1.24). Catalysed by porphobilinogen synthase: ATSB10_26000.
5) Porphobilinogen => Hydroxymethylbilane. 4 Porphobilinogen + H2O <=> Hydroxymethylbilane + 4 Ammonia (R00084, EC 2.5.1.61). Catalysed by hydroxymethylbilane synthase: ATSB10_28710.
6) Hydroxymethylbilane => Uroporphyrinogen III. Hydroxymethylbilane <=> Uroporphyrinogen III + H2O (R03165, EC 4.2.1.75). Catalysed by uroporphyrinogen-III synthase: ATSB10_33600.
7) Uroporphyrinogen III => Coproporphyrinogen III. Uroporphyrinogen III <=> Coproporphyrinogen III + 4 CO2 (R03197, EC 4.1.1.37). Catalysed by uroporphyrinogen decarboxylase: ATSB10_37650.
8) Coproporphyrinogen III => Protoporphyrinogen IX. Coproporphyrinogen III + Oxygen <=> Protoporphyrinogen IX + 2 CO2 + 2 H2O (R03220, EC 1.3.3.3). Catalysed by coproporphyrinogen III oxidase: ATSB10_27010. Alternatively: Coproporphyrinogen III + 2 S-Adenosyl-L-methionine <=> Protoporphyrinogen IX + 2 CO2 + 2 L-Methionine + 2 5'-Deoxyadenosine (R06895, EC 1.3.98.3). Catalysed by oxygen-independent coproporphyrinogen III oxidase: ATSB10_27890.
9) Protoporphyrinogen IX => Protoporphyrin. Protoporphyrinogen IX + 3 Acceptor <=> Protoporphyrin + 3 Reduced acceptor (R12605, EC 1.3.99.-). Catalysed by protoporphyrinogen IX oxidase: ATSB10_20500.
10) Protoporphyrin => Heme. Protoporphyrin + Fe2+ <=> Heme + 2 H+ (R00310, EC 4.98.1.1). Catalysed by protoporphyrin/coproporphyrin ferrochelatase: ATSB10_33120.

[Pimeloyl-ACP biosynthesis, BioC-BioH pathway, malonyl-ACP => pimeloyl-ACP (module M00572, complete in this genome)]
1) Malonyl-[acyl-carrier protein] => Malonyl-[acp] methyl ester. S-Adenosyl-L-methionine + Malonyl-[acyl-carrier protein] <=> S-Adenosyl-L-homocysteine + Malonyl-[acp] methyl ester (R09543, EC 2.1.1.197). Catalysed by malonyl-CoA O-methyltransferase: ATSB10_31040.
2) Malonyl-[acp] methyl ester => 3-Ketoglutaryl-[acp] methyl ester. Malonyl-[acp] methyl ester + Malonyl-[acyl-carrier protein] <=> 3-Ketoglutaryl-[acp] methyl ester + CO2 + Acyl-carrier protein (R10115, EC 2.3.1.179, 2.3.1.41). Catalysed by 3-oxoacyl-[acyl-carrier-protein] synthase I: ATSB10_15260, ATSB10_15350, ATSB10_27030, ATSB10_27990; 3-oxoacyl-[acyl-carrier-protein] synthase II: ATSB10_05650, ATSB10_15250.
3) 3-Ketoglutaryl-[acp] methyl ester => 3-Hydroxyglutaryl-[acp] methyl ester. 3-Ketoglutaryl-[acp] methyl ester + NADPH + H+ <=> 3-Hydroxyglutaryl-[acp] methyl ester + NADP+ (R10116, EC 1.1.1.100). Catalysed by 3-oxoacyl-[acyl-carrier protein] reductase: ATSB10_04400, ATSB10_05620, ATSB10_15370, ATSB10_16760, ATSB10_30670.
4) 3-Hydroxyglutaryl-[acp] methyl ester => Enoylglutaryl-[acp] methyl ester. 3-Hydroxyglutaryl-[acp] methyl ester <=> Enoylglutaryl-[acp] methyl ester + H2O (R10117, EC 4.2.1.59). Catalysed by 3-hydroxyacyl-[acyl-carrier-protein] dehydratase: ATSB10_15310, ATSB10_18770, ATSB10_27090.
5) Enoylglutaryl-[acp] methyl ester => Glutaryl-[acp] methyl ester. Enoylglutaryl-[acp] methyl ester + NADPH + H+ <=> Glutaryl-[acp] methyl ester + NADP+ (R10118, EC 1.3.1.10). Catalysed by enoyl-[acyl-carrier protein] reductase I: ATSB10_09510.
6) Glutaryl-[acp] methyl ester => 3-Ketopimeloyl-[acp] methyl ester. Glutaryl-[acp] methyl ester + Malonyl-[acyl-carrier protein] <=> 3-Ketopimeloyl-[acp] methyl ester + CO2 + Acyl-carrier protein (R10119, EC 2.3.1.179, 2.3.1.41). Catalysed by 3-oxoacyl-[acyl-carrier-protein] synthase I: ATSB10_15260, ATSB10_15350, ATSB10_27030, ATSB10_27990; 3-oxoacyl-[acyl-carrier-protein] synthase II: ATSB10_05650, ATSB10_15250.
7) 3-Ketopimeloyl-[acp] methyl ester => 3-Hydroxypimeloyl-[acp] methyl ester. 3-Ketopimeloyl-[acp] methyl ester + NADPH + H+ <=> 3-Hydroxypimeloyl-[acp] methyl ester + NADP+ (R10120, EC 1.1.1.100). Catalysed by 3-oxoacyl-[acyl-carrier protein] reductase: ATSB10_04400, ATSB10_05620, ATSB10_15370, ATSB10_16760, ATSB10_30670.
8) 3-Hydroxypimeloyl-[acp] methyl ester => Enoylpimeloyl-[acp] methyl ester. 3-Hydroxypimeloyl-[acp] methyl ester <=> Enoylpimeloyl-[acp] methyl ester + H2O (R10121, EC 4.2.1.59). Catalysed by 3-hydroxyacyl-[acyl-carrier-protein] dehydratase: ATSB10_15310, ATSB10_18770, ATSB10_27090.
9) Enoylpimeloyl-[acp] methyl ester => Pimeloyl-[acyl-carrier protein] methyl ester. Enoylpimeloyl-[acp] methyl ester + NADPH + H+ <=> Pimeloyl-[acyl-carrier protein] methyl ester + NADP+ (R10122, EC 1.3.1.10). Catalysed by enoyl-[acyl-carrier protein] reductase I: ATSB10_09510.
10) Pimeloyl-[acyl-carrier protein] methyl ester => Pimeloyl-[acyl-carrier protein]. Pimeloyl-[acyl-carrier protein] methyl ester + H2O <=> Pimeloyl-[acyl-carrier protein] + Methanol (R09725, EC 3.1.1.85). Catalysed by pimeloyl-[acyl-carrier protein] methyl ester esterase: ATSB10_31050.

[Riboflavin biosynthesis, plants and bacteria, GTP => riboflavin/FMN/FAD (module M00125, complete in this genome)]
1) GTP => 2,5-Diamino-6-(5-phospho-D-ribosylamino)pyrimidin-4(3H)-one. GTP + 4 H2O <=> Formate + 2,5-Diamino-6-(5-phospho-D-ribosylamino)pyrimidin-4(3H)-one + 2 Orthophosphate (R00425, EC 3.5.4.25). Catalysed by 3,4-dihydroxy 2-butanone 4-phosphate synthase / GTP cyclohydrolase II: ATSB10_21880.
2) 2,5-Diamino-6-(5-phospho-D-ribosylamino)pyrimidin-4(3H)-one => 5-Amino-6-(5'-phosphoribosylamino)uracil. 2,5-Diamino-6-(5-phospho-D-ribosylamino)pyrimidin-4(3H)-one + H2O <=> 5-Amino-6-(5'-phosphoribosylamino)uracil + Ammonia (R03459, EC 3.5.4.26). Catalysed by diaminohydroxyphosphoribosylaminopyrimidine deaminase / 5-amino-6-(5-phosphoribosylamino)uracil reductase: ATSB10_21930.
3) 5-Amino-6-(5'-phosphoribosylamino)uracil => 5-Amino-6-(5'-phospho-D-ribitylamino)uracil. 5-Amino-6-(5'-phospho-D-ribitylamino)uracil + NADP+ <=> 5-Amino-6-(5'-phosphoribosylamino)uracil + NADPH + H+ (R03458, EC 1.1.1.193). Catalysed by diaminohydroxyphosphoribosylaminopyrimidine deaminase / 5-amino-6-(5-phosphoribosylamino)uracil reductase: ATSB10_21930.
4) 5-Amino-6-(5'-phospho-D-ribitylamino)uracil => 5-Amino-6-(1-D-ribitylamino)uracil. 5-Amino-6-(5'-phospho-D-ribitylamino)uracil + H2O <=> 5-Amino-6-(1-D-ribitylamino)uracil + Orthophosphate (R07280, EC 3.1.3.104). Catalysed by FMN hydrolase / 5-amino-6-(5-phospho-D-ribitylamino)uracil phosphatase: ATSB10_34500.
5) New starting compound: D-Ribulose 5-phosphate => L-3,4-Dihydroxybutan-2-one 4-phosphate. D-Ribulose 5-phosphate <=> L-3,4-Dihydroxybutan-2-one 4-phosphate + Formate (R07281, EC 4.1.99.12). Catalysed by 3,4-dihydroxy 2-butanone 4-phosphate synthase / GTP cyclohydrolase II: ATSB10_21880.
6) 5-Amino-6-(1-D-ribitylamino)uracil + L-3,4-Dihydroxybutan-2-one 4-phosphate => 6,7-Dimethyl-8-(D-ribityl)lumazine. 5-Amino-6-(1-D-ribitylamino)uracil + L-3,4-Dihydroxybutan-2-one 4-phosphate <=> 6,7-Dimethyl-8-(D-ribityl)lumazine + 2 H2O + Orthophosphate (R04457, EC 2.5.1.78). Catalysed by 6,7-dimethyl-8-ribityllumazine synthase: ATSB10_21860.
7) 6,7-Dimethyl-8-(D-ribityl)lumazine => Riboflavin. 2 6,7-Dimethyl-8-(D-ribityl)lumazine <=> Riboflavin + 5-Amino-6-(1-D-ribitylamino)uracil (R00066, EC 2.5.1.9). Catalysed by riboflavin synthase: ATSB10_21890.
8) Riboflavin => FMN. ATP + Riboflavin <=> ADP + FMN (R00549, EC 2.7.1.26). Catalysed by riboflavin kinase / FMN adenylyltransferase: ATSB10_12080.
9) FMN => FAD. ATP + FMN <=> Diphosphate + FAD (R00161, EC 2.7.7.2). Catalysed by riboflavin kinase / FMN adenylyltransferase: ATSB10_12080.

[Tetrahydrofolate biosynthesis, GTP => THF (module M00126, complete in this genome)]
1) GTP => Formamidopyrimidine nucleoside triphosphate. GTP + H2O <=> Formamidopyrimidine nucleoside triphosphate (R00428, EC 3.5.4.16). Catalysed by GTP cyclohydrolase IA: ATSB10_33440; GTP cyclohydrolase IB: ATSB10_16500.
2) Formamidopyrimidine nucleoside triphosphate => 2,5-Diaminopyrimidine nucleoside triphosphate. Formamidopyrimidine nucleoside triphosphate + H2O <=> 2,5-Diaminopyrimidine nucleoside triphosphate + Formate (R05046, EC 3.5.4.16). Catalysed by GTP cyclohydrolase IA: ATSB10_33440; GTP cyclohydrolase IB: ATSB10_16500.
3) 2,5-Diaminopyrimidine nucleoside triphosphate <=> 2,5-Diamino-6-(5'-triphosphoryl-3',4'-trihydroxy-2'-oxopentyl)-amino-4-oxopyrimidine (R05048, EC 3.5.4.16). Catalysed by GTP cyclohydrolase IA: ATSB10_33440; GTP cyclohydrolase IB: ATSB10_16500.
4) 2,5-Diamino-6-(5'-triphosphoryl-3',4'-trihydroxy-2'-oxopentyl)-amino-4-oxopyrimidine => 7,8-Dihydroneopterin 3'-triphosphate. 7,8-Dihydroneopterin 3'-triphosphate + H2O <=> 2,5-Diamino-6-(5'-triphosphoryl-3',4'-trihydroxy-2'-oxopentyl)-amino-4-oxopyrimidine (R04639, EC 3.5.4.16). Catalysed by GTP cyclohydrolase IA: ATSB10_33440; GTP cyclohydrolase IB: ATSB10_16500.
5) 7,8-Dihydroneopterin 3'-triphosphate => Dihydroneopterin phosphate. 7,8-Dihydroneopterin 3'-triphosphate + H2O <=> Dihydroneopterin phosphate + Diphosphate (R04638, EC 3.6.1.67). Catalysed by dihydroneopterin triphosphate diphosphatase: ATSB10_15820.
6) Dihydroneopterin phosphate => 7,8-Dihydroneopterin. Reaction R04621. No gene is listed for this step.
- Alternative to steps 5-6: 7,8-Dihydroneopterin 3'-triphosphate => 7,8-Dihydroneopterin. 7,8-Dihydroneopterin 3'-triphosphate + 3 H2O <=> 7,8-Dihydroneopterin + 3 Orthophosphate (R04620, EC 3.1.3.1). Catalysed by alkaline phosphatase D: ATSB10_03930.
7) 7,8-Dihydroneopterin => 6-(Hydroxymethyl)-7,8-dihydropterin. 7,8-Dihydroneopterin <=> Glycolaldehyde + 6-(Hydroxymethyl)-7,8-dihydropterin (R03504, EC 4.1.2.25). Catalysed by 7,8-dihydroneopterin aldolase/epimerase/oxygenase: ATSB10_25580.
8) 6-(Hydroxymethyl)-7,8-dihydropterin => 6-Hydroxymethyl-7,8-dihydropterin diphosphate. ATP + 6-(Hydroxymethyl)-7,8-dihydropterin <=> AMP + 6-Hydroxymethyl-7,8-dihydropterin diphosphate (R03503, EC 2.7.6.3). Catalysed by 2-amino-4-hydroxy-6-hydroxymethyldihydropteridine diphosphokinase: ATSB10_12370, ATSB10_25560.
9) From the product of step 7: 6-(Hydroxymethyl)-7,8-dihydropterin => Dihydropteroate. 6-(Hydroxymethyl)-7,8-dihydropterin + 4-Aminobenzoate <=> Dihydropteroate + H2O (R03066, EC 2.5.1.15). Catalysed by dihydropteroate synthase: ATSB10_09040.
10) From the product of step 8: 6-Hydroxymethyl-7,8-dihydropterin diphosphate => Dihydropteroate. 6-Hydroxymethyl-7,8-dihydropterin diphosphate + 4-Aminobenzoate <=> Diphosphate + Dihydropteroate (R03067, EC 2.5.1.15). Catalysed by dihydropteroate synthase: ATSB10_09040.
11) Dihydropteroate => Dihydrofolate. ATP + Dihydropteroate + L-Glutamate <=> ADP + Orthophosphate + Dihydrofolate (R02237, EC 6.3.2.12, 6.3.2.17). Catalysed by dihydrofolate synthase / folylpolyglutamate synthase: ATSB10_05300.
12) Dihydrofolate <=> Tetrahydrofolate. Tetrahydrofolate + NAD+ <=> Dihydrofolate + NADH + H+ (R00936, EC 1.5.1.3). Catalysed by dihydrofolate reductase: ATSB10_21280. Alternatively: Tetrahydrofolate + NADP+ <=> Dihydrofolate + NADPH + H+ (R00939, EC 1.5.1.3). Catalysed by dihydrofolate reductase: ATSB10_21280.

[Siroheme biosynthesis, glutamyl-tRNA => siroheme (module M00846, complete in this genome)]
1) L-Glutamyl-tRNA(Glu) => (S)-4-Amino-5-oxopentanoate. Reaction R04109 (ATSB10_19590), as in step 2 of module M00121.
2) (S)-4-Amino-5-oxopentanoate => 5-Aminolevulinate. Reaction R02272 (ATSB10_34260), as in step 3 of module M00121.
3) 5-Aminolevulinate => Porphobilinogen. Reaction R00036 (ATSB10_26000), as in step 4 of module M00121.
4) Porphobilinogen => Hydroxymethylbilane. Reaction R00084 (ATSB10_28710), as in step 5 of module M00121.
5) Hydroxymethylbilane => Uroporphyrinogen III. Reaction R03165 (ATSB10_33600), as in step 6 of module M00121.
6) Uroporphyrinogen III => Precorrin 2. 2 S-Adenosyl-L-methionine + Uroporphyrinogen III <=> 2 S-Adenosyl-L-homocysteine + Precorrin 2 (R03194, EC 2.1.1.107). Catalysed by uroporphyrin-III C-methyltransferase / precorrin-2 dehydrogenase / sirohydrochlorin ferrochelatase: ATSB10_06160; uroporphyrin-III C-methyltransferase: ATSB10_33610.
7) Precorrin 2 => Sirohydrochlorin. Precorrin 2 + NAD+ <=> Sirohydrochlorin + NADH + H+ (R03947, EC 1.3.1.76). Catalysed by uroporphyrin-III C-methyltransferase / precorrin-2 dehydrogenase / sirohydrochlorin ferrochelatase: ATSB10_06160.
8) Sirohydrochlorin => Siroheme. Siroheme + 2 H+ <=> Fe2+ + Sirohydrochlorin (R02864, EC 4.99.1.4). Catalysed by uroporphyrin-III C-methyltransferase / precorrin-2 dehydrogenase / sirohydrochlorin ferrochelatase: ATSB10_06160.

[Pyrimidine ribonucleotide biosynthesis, UMP => UDP/UTP,CDP/CTP (module M00052, complete in this genome)]
1) UMP <=> UDP. ATP + UMP <=> ADP + UDP (R00158, EC 2.7.4.22). Catalysed by uridylate kinase: ATSB10_18690.
2) UDP <=> UTP. ATP + UDP <=> ADP + UTP (R00156, EC 2.7.4.6). Catalysed by nucleoside-diphosphate kinase: ATSB10_10890.
3) UTP => CTP. ATP + UTP + Ammonia <=> ADP + Orthophosphate + CTP (R00571, EC 6.3.4.2). Catalysed by CTP synthase: ATSB10_07890. Alternatively: ATP + UTP + L-Glutamine + H2O <=> ADP + Orthophosphate + CTP + L-Glutamate (R00573, EC 6.3.4.2). Catalysed by CTP synthase: ATSB10_07890.
4) CTP <=> CDP. ATP + CDP <=> ADP + CTP (R00570, EC 2.7.4.6). Catalysed by nucleoside-diphosphate kinase: ATSB10_10890.

[Pantothenate biosynthesis, valine/L-aspartate => pantothenate (module M00119, complete in this genome)]
1) L-Valine <=> 3-Methyl-2-oxobutanoic acid. L-Valine + 2-Oxoglutarate <=> 3-Methyl-2-oxobutanoic acid + L-Glutamate (R01214, EC 2.6.1.42). Catalysed by branched-chain amino acid aminotransferase: ATSB10_23460, ATSB10_31230.
2) 3-Methyl-2-oxobutanoic acid => 2-Dehydropantoate. 5,10-Methylenetetrahydrofolate + 3-Methyl-2-oxobutanoic acid + H2O <=> Tetrahydrofolate + 2-Dehydropantoate (R01226, EC 2.1.2.11). Catalysed by 3-methyl-2-oxobutanoate hydroxymethyltransferase: ATSB10_12360.
3) 2-Dehydropantoate => (R)-Pantoate. (R)-Pantoate + NADP+ <=> 2-Dehydropantoate + NADPH + H+ (R02472, EC 1.1.1.169). Catalysed by 2-dehydropantoate 2-reductase: ATSB10_13910.
4) New starting compound: L-Aspartate => beta-Alanine. L-Aspartate <=> beta-Alanine + CO2 (R00489, EC 4.1.1.11). Catalysed by aspartate 1-decarboxylase: ATSB10_12340.
5) (R)-Pantoate + beta-Alanine => Pantothenate. ATP + (R)-Pantoate + beta-Alanine <=> AMP + Diphosphate + Pantothenate (R02473, EC 6.3.2.1). Catalysed by pantoate--beta-alanine ligase: ATSB10_12350.

[Coenzyme A biosynthesis, pantothenate => CoA (module M00120, complete in this genome)]
1) Pantothenate => D-4'-Phosphopantothenate. ATP + Pantothenate <=> ADP + D-4'-Phosphopantothenate (R03018, EC 2.7.1.33). Catalysed by type III pantothenate kinase: ATSB10_35560.
2) D-4'-Phosphopantothenate => (R)-4'-Phosphopantothenoyl-L-cysteine. CTP + D-4'-Phosphopantothenate + L-Cysteine <=> CMP + Diphosphate + (R)-4'-Phosphopantothenoyl-L-cysteine (R04231, EC 6.3.2.5). Catalysed by phosphopantothenoylcysteine decarboxylase / phosphopantothenate---cysteine ligase: ATSB10_30690.
3) (R)-4'-Phosphopantothenoyl-L-cysteine => Pantetheine 4'-phosphate. (R)-4'-Phosphopantothenoyl-L-cysteine <=> Pantetheine 4'-phosphate + CO2 (R03269, EC 4.1.1.36). Catalysed by phosphopantothenoylcysteine decarboxylase / phosphopantothenate---cysteine ligase: ATSB10_30690.
4) Pantetheine 4'-phosphate => Dephospho-CoA. ATP + Pantetheine 4'-phosphate <=> Diphosphate + Dephospho-CoA (R03035, EC 2.7.7.3). Catalysed by pantetheine-phosphate adenylyltransferase: ATSB10_00840.
5) Dephospho-CoA => CoA. ATP + Dephospho-CoA <=> ADP + CoA (R00130, EC 2.7.1.24). Catalysed by dephospho-CoA kinase: ATSB10_21260.

[Biotin biosynthesis, pimeloyl-ACP/CoA => biotin (module M00123, complete in this genome)]
1) Pimeloyl-[acyl-carrier protein] => 8-Amino-7-oxononanoate. Pimeloyl-[acyl-carrier protein] + L-Alanine <=> 8-Amino-7-oxononanoate + Acyl-carrier protein + CO2 (R10124, EC 2.3.1.47). Catalysed by 8-amino-7-oxononanoate synthase: ATSB10_31080.
2) New starting compound: Pimeloyl-CoA => 8-Amino-7-oxononanoate. Pimeloyl-CoA + L-Alanine <=> 8-Amino-7-oxononanoate + CoA + CO2 (R03210, EC 2.3.1.47). Catalysed by 8-amino-7-oxononanoate synthase: ATSB10_31080.
3) 8-Amino-7-oxononanoate => 7,8-Diaminononanoate. S-Adenosyl-L-methionine + 8-Amino-7-oxononanoate <=> S-Adenosyl-4-methylthio-2-oxobutanoate + 7,8-Diaminononanoate (R03231, EC 2.6.1.62). Catalysed by adenosylmethionine---8-amino-7-oxononanoate aminotransferase: ATSB10_21600.
4) 7,8-Diaminononanoate => Dethiobiotin. ATP + 7,8-Diaminononanoate + CO2 <=> ADP + Orthophosphate + Dethiobiotin (R03182, EC 6.3.3.3). Catalysed by dethiobiotin synthetase: ATSB10_25370.
5) Dethiobiotin => Biotin. Dethiobiotin + Sulfur donor + 2 S-Adenosyl-L-methionine + 2 e- + 2 H+ <=> Biotin + 2 L-Methionine + 2 5'-Deoxyadenosine (R01078, EC 2.8.1.6). Catalysed by biotin synthase: ATSB10_31090.

[Adenine ribonucleotide biosynthesis, IMP => ADP,ATP (module M00049, complete in this genome)]
1) IMP => N6-(1,2-Dicarboxyethyl)-AMP. GTP + IMP + L-Aspartate <=> GDP + Orthophosphate + N6-(1,2-Dicarboxyethyl)-AMP (R01135, EC 6.3.4.4). Catalysed by adenylosuccinate synthase: ATSB10_02510.
2) N6-(1,2-Dicarboxyethyl)-AMP => AMP. N6-(1,2-Dicarboxyethyl)-AMP <=> Fumarate + AMP (R01083, EC 4.3.2.2). Catalysed by adenylosuccinate lyase: ATSB10_06270.
3) AMP => ADP. ATP + AMP <=> 2 ADP (R00127, EC 2.7.4.3). Catalysed by adenylate kinase: ATSB10_34150.
4) ADP => ATP. ATP + NDP <=> ADP + Nucleoside triphosphate (R00331, EC 2.7.4.6). Catalysed by nucleoside-diphosphate kinase: ATSB10_10890.

[Lipoic acid biosynthesis, plants and bacteria, octanoyl-ACP => dihydrolipoyl-E2/H (module M00881, complete in this genome)]
1) Octanoyl-[acp] => [Lipoyl-carrier protein E2]-N6-octanoyl-L-lysine. Octanoyl-[acp] + Lipoyl-carrier protein E2 <=> [Lipoyl-carrier protein E2]-N6-octanoyl-L-lysine + Acyl-carrier protein (R12427, EC 2.3.1.181). Catalysed by lipoyl(octanoyl) transferase: ATSB10_34420.
2) [Lipoyl-carrier protein E2]-N6-octanoyl-L-lysine => Enzyme N6-(dihydrolipoyl)lysine. [Lipoyl-carrier protein E2]-N6-octanoyl-L-lysine + [Fe-S] cluster scaffold protein carrying a [4Fe-4S]2+ cluster + 2 S-Adenosyl-L-methionine + 2 Reduced [2Fe-2S] ferredoxin + 8 H+ <=> Enzyme N6-(dihydrolipoyl)lysine + [Fe-S] cluster scaffold protein + 2 Hydrogen sulfide + 4 Fe2+ + 2 L-Methionine + 2 5'-Deoxyadenosine + 2 Oxidized [2Fe-2S] ferredoxin (R12423, EC 2.8.1.8). Catalysed by lipoyl synthase: ATSB10_34430.
3) From the substrate of step 1: Octanoyl-[acp] => [Glycine cleavage system H]-N6-octanoyl-L-lysine. Octanoyl-[acp] + Glycine cleavage system H <=> [Glycine cleavage system H]-N6-octanoyl-L-lysine + Acyl-carrier protein (R12428, EC 2.3.1.181). Catalysed by lipoyl(octanoyl) transferase: ATSB10_34420.
4) [Glycine cleavage system H]-N6-octanoyl-L-lysine => Dihydrolipoylprotein. [Glycine cleavage system H]-N6-octanoyl-L-lysine + [Fe-S] cluster scaffold protein carrying a [4Fe-4S]2+ cluster + 2 S-Adenosyl-L-methionine + 2 Reduced [2Fe-2S] ferredoxin + 8 H+ <=> Dihydrolipoylprotein + [Fe-S] cluster scaffold protein + 2 Hydrogen sulfide + 4 Fe2+ + 2 L-Methionine + 2 5'-Deoxyadenosine + 2 Oxidized [2Fe-2S] ferredoxin (R12424, EC 2.8.1.8). Catalysed by lipoyl synthase: ATSB10_34430.

[Glutathione biosynthesis, glutamate => glutathione (module M00118, complete in this genome)]
1) L-Glutamate => gamma-L-Glutamyl-L-cysteine. ATP + L-Glutamate + L-Cysteine <=> ADP + Orthophosphate + gamma-L-Glutamyl-L-cysteine (R00894, EC 6.3.2.2). Catalysed by glutamate---cysteine ligase: ATSB10_25330.
2) gamma-L-Glutamyl-L-cysteine => Glutathione. ATP + gamma-L-Glutamyl-L-cysteine + Glycine <=> ADP + Orthophosphate + Glutathione (R00497, EC 6.3.2.3). Catalysed by glutathione synthase: ATSB10_21690.

[Ubiquinone biosynthesis, prokaryotes, chorismate (+ polyprenyl-PP) => ubiquinol (module M00117, partly present)]
1) Chorismate <=> 4-Hydroxybenzoate. 4-Hydroxybenzoate + Pyruvate <=> Chorismate (R01302, EC 4.1.3.40). Catalysed by chorismate lyase / 3-hydroxybenzoate synthase: ATSB10_27120.
2) 4-Hydroxybenzoate + all-trans-Polyprenyl diphosphate => 4-Hydroxy-3-polyprenylbenzoate. all-trans-Polyprenyl diphosphate + 4-Hydroxybenzoate <=> 4-Hydroxy-3-polyprenylbenzoate + Diphosphate (R05000, EC 2.5.1.39). Catalysed by 4-hydroxybenzoate polyprenyltransferase: ATSB10_31130.
3) 4-Hydroxy-3-polyprenylbenzoate => 2-Polyprenylphenol. Reaction R04985. No gene is listed for this step.
4) 2-Polyprenylphenol => 2-Polyprenyl-6-hydroxyphenol. 2-Polyprenylphenol + NADPH + H+ + Oxygen <=> 2-Polyprenyl-6-hydroxyphenol + NADP+ + H2O (R08768, EC 1.14.13.240). Catalysed by 2-polyprenylphenol 6-hydroxylase: ATSB10_22740.
5) 2-Polyprenyl-6-hydroxyphenol => 2-Polyprenyl-6-methoxyphenol. 2-Polyprenyl-6-hydroxyphenol + S-Adenosyl-L-methionine <=> 2-Polyprenyl-6-methoxyphenol + S-Adenosyl-L-homocysteine (R08769, EC 2.1.1.222). Catalysed by 2-polyprenyl-6-hydroxyphenyl methylase / 3-demethylubiquinone-9 3-methyltransferase: ATSB10_16530.
6) 2-Polyprenyl-6-methoxyphenol => 2-Methoxy-6-all-trans-polyprenyl-1,4-benzoquinol. 2-Polyprenyl-6-methoxyphenol + Oxygen <=> 2-Methoxy-6-all-trans-polyprenyl-1,4-benzoquinol + H2O (R12658, EC 1.14.13.-). Catalysed by 2-octaprenyl-6-methoxyphenol hydroxylase: ATSB10_22750.
7) 2-Methoxy-6-all-trans-polyprenyl-1,4-benzoquinol => 5-Methoxy-2-methyl-3-(all-trans-polyprenyl)benzene-1,4-diol. S-Adenosyl-L-methionine + 2-Methoxy-6-all-trans-polyprenyl-1,4-benzoquinol <=> S-Adenosyl-L-homocysteine + 5-Methoxy-2-methyl-3-(all-trans-polyprenyl)benzene-1,4-diol (R09737, EC 2.1.1.201). Catalysed by demethylmenaquinone methyltransferase / 2-methoxy-6-polyprenyl-1,4-benzoquinol methylase: ATSB10_26390.
8) 5-Methoxy-2-methyl-3-(all-trans-polyprenyl)benzene-1,4-diol => 3-Demethylubiquinol. 5-Methoxy-2-methyl-3-(all-trans-polyprenyl)benzene-1,4-diol + Reduced acceptor + Oxygen <=> 3-Demethylubiquinol + Acceptor + H2O (R12067, EC 1.14.99.60). Catalysed by 3-demethoxyubiquinol 3-hydroxylase: ATSB10_13360, ATSB10_24350.
9) 3-Demethylubiquinol => Ubiquinol. S-Adenosyl-L-methionine + 3-Demethylubiquinol <=> S-Adenosyl-L-homocysteine + Ubiquinol (R12657, EC 2.1.1.64). Catalysed by 2-polyprenyl-6-hydroxyphenyl methylase / 3-demethylubiquinone-9 3-methyltransferase: ATSB10_16530.

[NAD biosynthesis, tryptophan => quinolinate => NAD (module M00912, partly present)]
1) L-Tryptophan => L-Formylkynurenine. L-Tryptophan + Oxygen <=> L-Formylkynurenine (R00678, EC 1.13.11.11). Catalysed by tryptophan 2,3-dioxygenase: ATSB10_35690.
2) L-Formylkynurenine => L-Kynurenine. Reaction R01959. No gene is listed for this step.
3) L-Kynurenine => 3-Hydroxy-L-kynurenine. L-Kynurenine + Oxygen + NADPH + H+ <=> 3-Hydroxy-L-kynurenine + NADP+ + H2O (R01960, EC 1.14.13.9). Catalysed by kynurenine 3-monooxygenase: ATSB10_07380.
4) 3-Hydroxy-L-kynurenine => 3-Hydroxyanthranilate. 3-Hydroxy-L-kynurenine + H2O <=> 3-Hydroxyanthranilate + L-Alanine (R02668, EC 3.7.1.3). Catalysed by kynureninase: ATSB10_16230.
5) 3-Hydroxyanthranilate => 2-Amino-3-carboxymuconate semialdehyde. 3-Hydroxyanthranilate + Oxygen <=> 2-Amino-3-carboxymuconate semialdehyde (R02665, EC 1.13.11.6). Catalysed by 3-hydroxyanthranilate 3,4-dioxygenase: ATSB10_07820.
6) 2-Amino-3-carboxymuconate semialdehyde => Quinolinate. Quinolinate + H2O <=> 2-Amino-3-carboxymuconate semialdehyde (R04293). Non-enzymatic.
7) Quinolinate => Nicotinate D-ribonucleotide. Nicotinate D-ribonucleotide + Diphosphate + CO2 <=> Quinolinate + 5-Phospho-alpha-D-ribose 1-diphosphate (R03348, EC 2.4.2.19). Catalysed by nicotinate-nucleotide pyrophosphorylase (carboxylating): ATSB10_20840.
8) Nicotinate D-ribonucleotide => Deamino-NAD+. ATP + Nicotinate D-ribonucleotide <=> Diphosphate + Deamino-NAD+ (R03005, EC 2.7.7.18). Catalysed by nicotinate-nucleotide adenylyltransferase: ATSB10_17080.
9) Deamino-NAD+ => NAD+. ATP + Deamino-NAD+ + Ammonia <=> AMP + Diphosphate + NAD+ (R00189, EC 6.3.1.5). Catalysed by NAD+ synthase: ATSB10_04750. Alternatively: ATP + Deamino-NAD+ + L-Glutamine + H2O <=> AMP + Diphosphate + NAD+ + L-Glutamate (R00257, EC 6.3.5.1). Catalysed by NAD+ synthase (glutamine-hydrolysing): ATSB10_10590.

[De novo pyrimidine biosynthesis, glutamine (+ PRPP) => UMP (module M00051, partly present)]
1) L-Glutamine => Carbamoyl phosphate. 2 ATP + L-Glutamine + HCO3- + H2O <=> 2 ADP + Orthophosphate + L-Glutamate + Carbamoyl phosphate (R00575, EC 6.3.5.5). Catalysed by carbamoyl-phosphate synthase large subunit: ATSB10_11290; carbamoyl-phosphate synthase small subunit: ATSB10_11300.
2) Carbamoyl phosphate => N-Carbamoyl-L-aspartate. Carbamoyl phosphate + L-Aspartate <=> Orthophosphate + N-Carbamoyl-L-aspartate (R01397, EC 2.1.3.2). Catalysed by aspartate carbamoyltransferase catalytic subunit: ATSB10_21730.
3) N-Carbamoyl-L-aspartate => (S)-Dihydroorotate. (S)-Dihydroorotate + H2O <=> N-Carbamoyl-L-aspartate (R01993, EC 3.5.2.3). Catalysed by dihydroorotase: ATSB10_31960.
4) (S)-Dihydroorotate => Orotate. (S)-Dihydroorotate + Quinone <=> Orotate + Hydroquinone (R01868, EC 1.3.5.2). Catalysed by dihydroorotate dehydrogenase: ATSB10_06890.
5) Orotate + 5-Phospho-alpha-D-ribose 1-diphosphate => Orotidine 5'-phosphate. Orotidine 5'-phosphate + Diphosphate <=> Orotate + 5-Phospho-alpha-D-ribose 1-diphosphate (R01870, EC 2.4.2.10). Catalysed by orotate phosphoribosyltransferase: ATSB10_30730.
6) Orotidine 5'-phosphate => UMP. Orotidine 5'-phosphate <=> UMP + CO2 (R00965, EC 4.1.1.23). Catalysed by orotidine-5'-phosphate decarboxylase: ATSB10_22000.

[Pyridoxal phosphate biosynthesis, erythrose-4P => pyridoxal-P (module M00124, partly present)]
1) D-Erythrose 4-phosphate <=> 4-Phospho-D-erythronate. Reaction R01825. No gene is listed for this step.
2) 4-Phospho-D-erythronate <=> 2-Oxo-3-hydroxy-4-phosphobutanoate. 4-Phospho-D-erythronate + NAD+ <=> 2-Oxo-3-hydroxy-4-phosphobutanoate + NADH + H+ (R04210, EC 1.1.1.290). Catalysed by erythronate-4-phosphate dehydrogenase: ATSB10_27970.
3) 2-Oxo-3-hydroxy-4-phosphobutanoate <=> O-Phospho-4-hydroxy-L-threonine. O-Phospho-4-hydroxy-L-threonine + 2-Oxoglutarate <=> 2-Oxo-3-hydroxy-4-phosphobutanoate + L-Glutamate (R05085, EC 2.6.1.52). Catalysed by phosphoserine aminotransferase: ATSB10_06610.
4) O-Phospho-4-hydroxy-L-threonine => 2-Amino-3-oxo-4-phosphonooxybutyrate. O-Phospho-4-hydroxy-L-threonine + NAD+ <=> 2-Amino-3-oxo-4-phosphonooxybutyrate + NADH + H+ (R05681, EC 1.1.1.262). Catalysed by 4-hydroxythreonine-4-phosphate dehydrogenase: ATSB10_22820.
5) 2-Amino-3-oxo-4-phosphonooxybutyrate => 3-Amino-2-oxopropyl phosphate. 2-Amino-3-oxo-4-phosphonooxybutyrate <=> 3-Amino-2-oxopropyl phosphate + CO2 (R07406, EC 1.1.1.262). Catalysed by 4-hydroxythreonine-4-phosphate dehydrogenase: ATSB10_22820.
6) 3-Amino-2-oxopropyl phosphate => Pyridoxine phosphate. 3-Amino-2-oxopropyl phosphate + 1-Deoxy-D-xylulose 5-phosphate <=> Pyridoxine phosphate + Orthophosphate + 2 H2O (R05838, EC 2.6.99.2). Catalysed by pyridoxine 5-phosphate synthase: ATSB10_29390.
7) Pyridoxine phosphate => Pyridoxal phosphate. Pyridoxine phosphate + Oxygen <=> Hydrogen peroxide + Pyridoxal phosphate (R00278, EC 1.4.3.5). Catalysed by pyridoxamine 5'-phosphate oxidase: ATSB10_37210.

[C1-unit interconversion, prokaryotes (module M00140, partly present)]
1) Tetrahydrofolate => 5,10-Methylenetetrahydrofolate. 5,10-Methylenetetrahydrofolate + Glycine + H2O <=> Tetrahydrofolate + L-Serine (R00945, EC 2.1.2.1). Catalysed by glycine hydroxymethyltransferase: ATSB10_21950.
2) 5,10-Methylenetetrahydrofolate <=> 5,10-Methenyltetrahydrofolate. 5,10-Methylenetetrahydrofolate + NADP+ <=> 5,10-Methenyltetrahydrofolate + NADPH (R01220, EC 1.5.1.5). Catalysed by methylenetetrahydrofolate dehydrogenase (NADP+) / methenyltetrahydrofolate cyclohydrolase: ATSB10_10810.
3) 5,10-Methenyltetrahydrofolate <=> 10-Formyltetrahydrofolate. 5,10-Methenyltetrahydrofolate + H2O <=> 10-Formyltetrahydrofolate + H+ (R01655, EC 3.5.4.9). Catalysed by methylenetetrahydrofolate dehydrogenase (NADP+) / methenyltetrahydrofolate cyclohydrolase: ATSB10_10810.
4) 10-Formyltetrahydrofolate => Tetrahydrofolate. Reaction R00943. No gene is listed for this step.

[Further reactions]
- 1,4-Dihydroxy-2-naphthoyl-CoA => 1,4-Dihydroxy-2-naphthoate. 1,4-Dihydroxy-2-naphthoyl-CoA + H2O <=> 1,4-Dihydroxy-2-naphthoate + CoA (R07262, EC 3.1.2.28). Catalysed by 1,4-dihydroxy-2-naphthoyl-CoA hydrolase: ATSB10_33540.
- 4-Amino-5-hydroxymethyl-2-methylpyrimidine diphosphate + 2-(2-Carboxy-4-methylthiazol-5-yl)ethyl phosphate => Thiamin monophosphate. 4-Amino-5-hydroxymethyl-2-methylpyrimidine diphosphate + 2-(2-Carboxy-4-methylthiazol-5-yl)ethyl phosphate <=> Thiamin monophosphate + Diphosphate + CO2 (R10712, EC 2.5.1.3). Catalysed by thiamine-phosphate pyrophosphorylase: ATSB10_34270.
- Thiamin monophosphate => Thiamin diphosphate. ATP + Thiamin monophosphate <=> ADP + Thiamin diphosphate (R00617, EC 2.7.4.16). Catalysed by thiamine-monophosphate kinase: ATSB10_21830.
- Demethylmenaquinol => Menaquinol. Demethylmenaquinol + S-Adenosyl-L-methionine <=> Menaquinol + S-Adenosyl-L-homocysteine (R09736, EC 2.1.1.163). Catalysed by demethylmenaquinone methyltransferase / 2-methoxy-6-polyprenyl-1,4-benzoquinol methylase: ATSB10_26390.
- Cob(II)yrinate a,c diamide => Adenosyl cobyrinate a,c diamide. 2 ATP + 2 Cob(II)yrinate a,c diamide + [Reduced NADPH---hemoprotein reductase] <=> 2 Triphosphate + 2 Adenosyl cobyrinate a,c diamide + [Oxidized NADPH---hemoprotein reductase] (R12184, EC 2.5.1.17). Catalysed by cob(I)alamin adenosyltransferase: ATSB10_22770.
- Coproporphyrin III => Fe-coproporphyrin III. Fe-coproporphyrin III + 2 H+ <=> Coproporphyrin III + Fe2+ (R11329, EC 4.99.1.9). Catalysed by protoporphyrin/coproporphyrin ferrochelatase: ATSB10_33120.
- D-Glucose 1-phosphate => UDP-glucose. UTP + D-Glucose 1-phosphate <=> Diphosphate + UDP-glucose (R00289, EC 2.7.7.9). Catalysed by UTP--glucose-1-phosphate uridylyltransferase: ATSB10_11160.
- UDP-glucose => UDP-glucuronate. UDP-glucose + H2O + 2 NAD+ <=> UDP-glucuronate + 2 NADH + 2 H+ (R00286, EC 1.1.1.22). Catalysed by UDPglucose 6-dehydrogenase: ATSB10_08250, ATSB10_23660.
- D-Glucuronate => L-Gulonate. L-Gulonate + NADP+ <=> D-Glucuronate + NADPH + H+ (R01481, EC 1.1.1.2). Catalysed by alcohol dehydrogenase (NADP+): ATSB10_10110.
- GTP => (8S)-3',8-Cyclo-7,8-dihydroguanosine 5'-triphosphate. GTP + S-Adenosyl-L-methionine + Reduced acceptor <=> (8S)-3',8-Cyclo-7,8-dihydroguanosine 5'-triphosphate + 5'-Deoxyadenosine + L-Methionine + Acceptor (R09394, EC 4.1.99.22). Catalysed by GTP 3',8-cyclase: ATSB10_10720.
- (8S)-3',8-Cyclo-7,8-dihydroguanosine 5'-triphosphate => Precursor Z. (8S)-3',8-Cyclo-7,8-dihydroguanosine 5'-triphosphate + H2O <=> Precursor Z + Diphosphate (R11372, EC 4.6.1.17). Catalysed by cyclic pyranopterin monophosphate synthase: ATSB10_10710.
- Adenylated molybdopterin => Molybdoenzyme molybdenum cofactor. Adenylated molybdopterin + Molybdate <=> Molybdoenzyme molybdenum cofactor + AMP + H2O (R09735, EC 2.10.1.1). Catalysed by molybdopterin molybdotransferase: ATSB10_10670, ATSB10_10730.
- 8-Amino-7-(carboxyamino)nonanoate => Dethiobiotin. 8-Amino-7-(carboxyamino)nonanoate + ATP <=> Dethiobiotin + ADP + Orthophosphate (R12934, EC 6.3.3.3). Catalysed by dethiobiotin synthetase: ATSB10_25370.
- 4-Amino-4-deoxychorismate => 4-Aminobenzoate. 4-Amino-4-deoxychorismate <=> 4-Aminobenzoate + Pyruvate (R05553, EC 4.1.3.38). Catalysed by 4-amino-4-deoxychorismate lyase: ATSB10_05670.
- Phylloquinone => Phylloquinol. Phylloquinone + NADH + H+ <=> Phylloquinol + NAD+ (R03816, EC 1.6.5.2). Catalysed by NAD(P)H dehydrogenase (quinone): ATSB10_19650.
- Heme => Heme O. Heme + H2O + trans,trans-Farnesyl diphosphate <=> Heme O + Diphosphate (R07411, EC 2.5.1.141). Catalysed by heme o synthase: ATSB10_25770.
- Heme O => Heme A. Heme O + H2O + 2 Acceptor <=> Heme A + 2 Reduced acceptor (R07412, EC 1.17.99.9). Catalysed by heme a synthase: ATSB10_25780.
- GTP => 7,8-Dihydroneopterin 3'-triphosphate. GTP + H2O <=> 7,8-Dihydroneopterin 3'-triphosphate + Formate (R00424, EC 3.5.4.16). Catalysed by GTP cyclohydrolase IA: ATSB10_33440; GTP cyclohydrolase IB: ATSB10_16500.
- 7,8-Dihydroneopterin 3'-triphosphate => 6-Pyruvoyltetrahydropterin. 7,8-Dihydroneopterin 3'-triphosphate <=> 6-Pyruvoyltetrahydropterin + Triphosphate (R04286, EC 4.2.3.12). Catalysed by 6-pyruvoyltetrahydropterin/6-carboxytetrahydropterin synthase: ATSB10_27250.
- 4-Methyl-5-(2-phosphooxyethyl)thiazole + 4-Amino-5-hydroxymethyl-2-methylpyrimidine diphosphate => Thiamin monophosphate. 4-Amino-5-hydroxymethyl-2-methylpyrimidine diphosphate + 4-Methyl-5-(2-phosphooxyethyl)thiazole <=> Diphosphate + Thiamin monophosphate (R03223, EC 2.5.1.3). Catalysed by thiamine-phosphate pyrophosphorylase: ATSB10_34270.
- Menaquinone => Menaquinol. Menaquinone + H+ + NADH <=> Menaquinol + NAD+ (R02964, EC 1.6.5.2). Catalysed by NAD(P)H dehydrogenase (quinone): ATSB10_19650.
- NAD+ => NADP+. ATP + NAD+ <=> ADP + NADP+ (R00104, EC 2.7.1.23). Catalysed by NAD+ kinase: ATSB10_11490.
- Dihydrofolate <=> Folate. Dihydrofolate + NAD+ <=> Folate + NADH + H+ (R02235, EC 1.5.1.3). Catalysed by dihydrofolate reductase: ATSB10_21280.
- Folate => Tetrahydrofolate. Tetrahydrofolate + 2 NAD+ <=> Folate + 2 NADH + 2 H+ (R00937, EC 1.5.1.3). Catalysed by dihydrofolate reductase: ATSB10_21280.
- Tetrahydrofolate <=> THF-L-glutamate. ATP + Tetrahydrofolate + L-Glutamate <=> ADP + Orthophosphate + THF-L-glutamate (R00942, EC 6.3.2.17). Catalysed by dihydrofolate synthase / folylpolyglutamate synthase: ATSB10_05300.
- Folate => Tetrahydrofolate. Tetrahydrofolate + 2 NADP+ <=> Folate + 2 NADPH + 2 H+ (R00940, EC 1.5.1.3). Catalysed by dihydrofolate reductase: ATSB10_21280.
- Dihydrofolate <=> Folate. Dihydrofolate + NADP+ <=> Folate + NADPH + H+ (R02236, EC 1.5.1.3). Catalysed by dihydrofolate reductase: ATSB10_21280.
- UDP-glucuronate <=> UDP-D-galacturonate (R01385, EC 5.1.3.6). Catalysed by UDP-glucuronate 4-epimerase: ATSB10_20490.
- Enzyme N6-(dihydrolipoyl)lysine <=> Enzyme N6-(lipoyl)lysine. Enzyme N6-(dihydrolipoyl)lysine + NAD+ <=> Enzyme N6-(lipoyl)lysine + NADH + H+ (R07618, EC 1.8.1.4). Catalysed by dihydrolipoyl dehydrogenase: ATSB10_06070, ATSB10_24740.
- L-Methionine => S-Adenosyl-L-methionine. Orthophosphate + Diphosphate + S-Adenosyl-L-methionine <=> ATP + L-Methionine + H2O (R00177, EC 2.5.1.6). Catalysed by S-adenosylmethionine synthetase: ATSB10_23110.
- Nicotinamide => Nicotinate. Nicotinamide + H2O <=> Nicotinate + Ammonia (R01268, EC 3.5.1.19). Catalysed by nicotinamidase/pyrazinamidase: ATSB10_35090.
- Nicotinate => Nicotinate D-ribonucleotide. Nicotinate D-ribonucleotide + Diphosphate + ADP + Orthophosphate <=> Nicotinate + 5-Phospho-alpha-D-ribose 1-diphosphate + ATP + H2O + H+ (R01724, EC 6.3.4.21). Catalysed by nicotinate phosphoribosyltransferase: ATSB10_13090.
- Cob(I)alamin => Cobamide coenzyme. ATP + Cob(I)alamin <=> Triphosphate + Cobamide coenzyme (R01492, EC 2.5.1.17). Catalysed by cob(I)alamin adenosyltransferase: ATSB10_22770.
- Biopterin => Tetrahydrobiopterin. Tetrahydrobiopterin + 2 NADP+ <=> Biopterin + 2 NADPH + 2 H+ (R01812, EC 1.5.1.33). Catalysed by pteridine reductase: ATSB10_25540.
- 3-(4-Hydroxyphenyl)pyruvate => Homogentisate. 3-(4-Hydroxyphenyl)pyruvate + Oxygen <=> Homogentisate + CO2 (R02521, EC 1.13.11.27). Catalysed by 4-hydroxyphenylpyruvate dioxygenase: ATSB10_35730.
- Biopterin => 7,8-Dihydrobiopterin. 7,8-Dihydrobiopterin + NADP+ <=> Biopterin + NADPH + H+ (R12644, EC 1.5.1.33). Catalysed by pteridine reductase: ATSB10_25540.
- 7,8-Dihydrobiopterin => Tetrahydrobiopterin. Tetrahydrobiopterin + NADP+ <=> 7,8-Dihydrobiopterin + NADPH + H+ (R11765, EC 1.5.1.3, 1.5.1.33). Catalysed by dihydrofolate reductase: ATSB10_21280; pteridine reductase: ATSB10_25540.
- THF-polyglutamate <=> THF-polyglutamate. ATP + THF-polyglutamate(n) + L-Glutamate <=> ADP + Orthophosphate + THF-polyglutamate(n+1) (R04241, EC 6.3.2.17). Catalysed by dihydrofolate synthase / folylpolyglutamate synthase: ATSB10_05300.

[Modules complete in this genome]
- Riboflavin biosynthesis, plants and bacteria, GTP => riboflavin/FMN/FAD (M00125)
- Tetrahydrofolate biosynthesis, GTP => THF (M00126)
- Adenine ribonucleotide biosynthesis, IMP => ADP,ATP (M00049)
- Pyrimidine ribonucleotide biosynthesis, UMP => UDP/UTP,CDP/CTP (M00052)
- Glutathione biosynthesis, glutamate => glutathione (M00118)
- Pantothenate biosynthesis, valine/L-aspartate => pantothenate (M00119)
- Coenzyme A biosynthesis, pantothenate => CoA (M00120)
- Heme biosynthesis, plants and bacteria, glutamate => heme (M00121)
- Biotin biosynthesis, pimeloyl-ACP/CoA => biotin (M00123)
- Pimeloyl-ACP biosynthesis, BioC-BioH pathway, malonyl-ACP => pimeloyl-ACP (M00572)
- Siroheme biosynthesis, glutamyl-tRNA => siroheme (M00846)
- Lipoic acid biosynthesis, plants and bacteria, octanoyl-ACP => dihydrolipoyl-E2/H (M00881)
